Tryptophan metabolism - Streptomyces sp. ID38640
KEGG pathway stid00380
Organism: Streptomyces sp. ID38640 (Prokaryotes > Bacteria > Actinomycetota > Streptomyces)
The steps and any description are KEGG's general ones. This genome's genes are matched to them by orthology.
Only part of this genome's gene assignments is listed here.
Class: Metabolism > Amino acid metabolism

[Reactions]
- 3-Hydroxy-L-kynurenine => 3-Hydroxyanthranilate. 3-Hydroxy-L-kynurenine + H2O <=> 3-Hydroxyanthranilate + L-Alanine (R02668, EC 3.7.1.3). Catalysed by kynureninase: kynU (G7Z12_19615).
- 3-Hydroxyanthranilate => Cinnavalininate. 2 3-Hydroxyanthranilate + 4 Oxygen <=> Cinnavalininate + 2 Superoxide + 2 Hydrogen peroxide + 2 H+ (R02670, EC 1.11.1.21, 1.11.1.6). Catalysed by catalase: G7Z12_07475; catalase-peroxidase: katG (G7Z12_00915), katG (G7Z12_35645).
- L-Formylkynurenine => Formylanthranilate. L-Formylkynurenine + H2O <=> Formylanthranilate + L-Alanine (R03936, EC 3.7.1.3). Catalysed by kynureninase: kynU.
- L-Kynurenine => Anthranilate. L-Kynurenine + H2O <=> Anthranilate + L-Alanine (R00987, EC 3.7.1.3). Catalysed by kynureninase: kynU.
- 2-Oxoadipate => Glutaryl-CoA. 2-Oxoadipate + CoA + NAD+ <=> Glutaryl-CoA + CO2 + NADH + H+ (R01933, EC 1.2.1.-). Catalysed by dihydrolipoyl dehydrogenase: lpdA (G7Z12_27050).
